Lactobacillus plantarum strain TMW 1.25 (Tjmoutinho/Lactobacillus): Steroid biosynthesis
Organism: Lactiplantibacillus plantarum
4 reactions and 1 gene.
The model file names no subsystems; reactions are grouped by the subsystem or pathway that their identifiers have in BiGG, VMH, KEGG or MetaCyc, so a group may be only a fragment of its pathway.

- S-Adenosyl-L-methionine + Cycloartenol <=> S-Adenosyl-homocysteine + H+ + 24-Methylenecycloartanol in the cytosol. rxn07312 (EC 2.1.1.41), encoded by 1590_._469_._peg_._1576.
- S-Adenosyl-L-methionine + Zymosterol <=> S-Adenosyl-homocysteine + H+ + Fecosterol in the cytosol. S-Adenosyl-L-methionine:zymosterol C-methyltransferase (EC 2.1.1.41), encoded by 1590_._469_._peg_._1576.
- Lanosterol => Squalene 2,3-oxide in the cytosol. (S)-2,3-Epoxysqualene mutase (cyclizing, lanosterol-forming) (EC 5.4.99.7), no gene assigned.
- H2O + NADP + Squalene 2,3-oxide => NADPH + O2 + H+ + Supraene in the cytosol. squalene,NADPH:oxygen oxidoreductase (2,3-epoxidizing) (EC 1.14.13.132, 1.14.99.7), no gene assigned.